# Inositol phosphate metabolism - Bacillus sp. S3
KEGG pathway baca00562
Organism: Bacillus sp. S3 (Prokaryotes > Bacteria > Bacilli > Bacillus)
The steps and any description are KEGG's general ones. This genome's genes are matched to them by orthology.
Class: Metabolism > Carbohydrate metabolism

## Reactions
1D-myo-Inositol 3-phosphate => myo-Inositol. 1D-myo-Inositol 3-phosphate + H2O <=> myo-Inositol + Orthophosphate (R01187, EC 3.1.3.25). Catalysed by myo-inositol-1(or 4)-monophosphatase: FAY30_08435.
Inositol 1-phosphate => myo-Inositol. Inositol 1-phosphate + H2O <=> myo-Inositol + Orthophosphate (R01185, EC 3.1.3.25). Catalysed by myo-inositol-1(or 4)-monophosphatase: FAY30_08435.
myo-Inositol <=> 2,4,6/3,5-Pentahydroxycyclohexanone. myo-Inositol + NAD+ <=> 2,4,6/3,5-Pentahydroxycyclohexanone + NADH + H+ (R01183, EC 1.1.1.18). Catalysed by myo-inositol 2-dehydrogenase / D-chiro-inositol 1-dehydrogenase: FAY30_26865.
3D-3,5/4-Trihydroxycyclohexane-1,2-dione => 5-Deoxy-D-glucuronate. 3D-3,5/4-Trihydroxycyclohexane-1,2-dione + H2O <=> 5-Deoxy-D-glucuronate (R08603, EC 3.7.1.22). Catalysed by 3D-(3,5/4)-trihydroxycyclohexane-1,2-dione acylhydrolase (decyclizing): iolD (FAY30_21785).
5-Deoxy-D-glucuronate <=> 2-Deoxy-5-keto-D-gluconic acid (R08503, EC 5.3.1.30). Catalysed by 5-deoxy-glucuronate isomerase: iolB (FAY30_21795).
2-Deoxy-5-keto-D-gluconic acid => 2-Deoxy-5-keto-D-gluconic acid 6-phosphate. 2-Deoxy-5-keto-D-gluconic acid + ATP <=> 2-Deoxy-5-keto-D-gluconic acid 6-phosphate + ADP (R05661, EC 2.7.1.92). Catalysed by 5-dehydro-2-deoxygluconokinase: iolC (FAY30_21790).
2-Deoxy-5-keto-D-gluconic acid 6-phosphate => Glycerone phosphate + 3-Oxopropanoate. 2-Deoxy-5-keto-D-gluconic acid 6-phosphate <=> 3-Oxopropanoate + Glycerone phosphate (R05378, EC 4.1.2.29). Catalysed by 6-phospho-5-dehydro-2-deoxy-D-gluconate aldolase: fba (FAY30_21780).
3-Oxopropanoate => Acetyl-CoA. 3-Oxopropanoate + CoA + NAD+ <=> Acetyl-CoA + CO2 + NADH + H+ (R00705, EC 1.2.1.18, 1.2.1.27). Catalysed by malonate-semialdehyde dehydrogenase (acetylating) / methylmalonate-semialdehyde dehydrogenase: FAY30_21800, FAY30_25620.
3-Oxopropanoate => Acetyl-CoA. 3-Oxopropanoate + CoA + NADP+ <=> Acetyl-CoA + CO2 + NADPH + H+ (R00706, EC 1.2.1.18). Catalysed by malonate-semialdehyde dehydrogenase (acetylating) / methylmalonate-semialdehyde dehydrogenase: FAY30_21800, FAY30_25620.
Glycerone phosphate => D-Glyceraldehyde 3-phosphate. D-Glyceraldehyde 3-phosphate <=> Glycerone phosphate (R01015, EC 5.3.1.1). Catalysed by triosephosphate isomerase (TIM): FAY30_13300, FAY30_20255.
myo-Inositol 4-phosphate => myo-Inositol. myo-Inositol 4-phosphate + H2O <=> myo-Inositol + Orthophosphate (R01186, EC 3.1.3.25). Catalysed by myo-inositol-1(or 4)-monophosphatase: FAY30_08435.
1D-chiro-Inositol <=> 1-Keto-D-chiro-inositol. 1D-chiro-Inositol + NAD+ <=> 1-Keto-D-chiro-inositol + NADH + H+ (R09951, EC 1.1.1.369). Catalysed by myo-inositol 2-dehydrogenase / D-chiro-inositol 1-dehydrogenase: FAY30_26865.
